AGORA2 Brachyspira pilosicoli B2904: Arginine and proline metabolism
Organism: Brachyspira pilosicoli B2904
21 reactions and 24 genes.

1. 1-Pyrroline-4-hydroxy-2-carboxylate aminohydrolase (decyclizing), EC 3.5.4.22
   1-Pyrroline-4-hydroxy-2-carboxylate + H2O + H+ <-> 2,5-Dioxopentanoate + Ammonium  (cytosol)
   Genes: g.24488.CDS.2445

2. acetylornithine transaminase, EC 2.6.1.11
   N(2)-acetyl-L-ornithine + 2-Oxoglutarate <-> 2-acetamido-5-oxopentanoate + L-glutamate  (cytosol)
   Genes: 1133568.3.1605_7.peg

3. glutamate 5-kinase, EC 2.7.2.11
   ATP + L-glutamate -> ADP + L-Glutamate 5-phosphate  (cytosol)
   Genes: 1133568.3.2004.peg

4. Glutamate-5-semialdehyde dehydrogenase, reversible, EC 1.2.1.41
   L-Glutamate 5-phosphate + H+ + NADPH <-> L-Glutamate 5-semialdehyde + NADP+ + phosphate  (cytosol)
   Genes: 1133568.3.1374.peg

5. ornithine transacetylase, EC 2.3.1.35
   N(2)-acetyl-L-ornithine + L-glutamate <-> N-acetyl-L-glutamate(2-) + Ornithine  (cytosol)
   Genes: 1133568.3.2105_17.peg or 1133568.3.2399_17.peg

6. acetylglutamate kinase, EC 2.7.2.8
   N-acetyl-L-glutamate(2-) + ATP -> N-acetyl-L-gamma-glutamyl phosphate(3-) + ADP  (cytosol)
   Genes: 1133568.3.1606_19_1.peg or 1133568.3.255_19_1.peg

7. amidase, EC 3.5.1.4
   4-Guanidinobutanamide + H2O -> 4-Guanidinobutanoate + Ammonium  (cytosol)
   Genes: g.24488.CDS.2364

8. amidase, EC 3.5.1.4
   H2O + 2-Phenylacetamide -> Ammonium + phenylacetate  (cytosol)
   Genes: g.24488.CDS.2364

9. amidase, EC 3.5.1.4
   Acetamide + H2O -> Acetate + Ammonium  (cytosol)
   Genes: g.24488.CDS.2364

10. amidase, EC 3.5.1.4
   Acrylamide + H2O -> acrylate + Ammonium  (cytosol)
   Genes: g.24488.CDS.2364

11. Carbamate kinase
   ATP + CO2 + Ammonium -> ADP + Carbamoyl phosphate + 2 H+  (cytosol)
   Genes: g.24488.CDS.2671

12. N-acetylornithine carbamoyltransferase, EC 2.1.3.9
   N(2)-acetyl-L-ornithine + Carbamoyl phosphate -> N-Acetyl-L-citrulline + phosphate  (cytosol)
   Genes: 1133568.3.peg.2104

13. L-Erythro-4-Hydroxyglutamate:2-Oxoglutarate Aminotransferase, EC 2.6.1.1
   2-Oxoglutarate + erythro-4-hydroxy-L-glutamate(1-) -> 4-hydroxy-2-oxoglutarate(2-) + L-glutamate  (cytosol)
   Genes: g.24488.CDS.171 or g.24488.CDS.1068

14. 2-dehydro-3-deoxy-phosphogluconate aldolase, EC 4.1.2.14
   4-hydroxy-2-oxoglutarate(2-) <-> glyoxylate + Pyruvate  (cytosol)
   Genes: (g.24488.CDS.196 and g.24488.CDS.196) or g.24488.CDS.196

15. gamma-glutamyl-gamma aminobutyric acid dehydrogenase, EC 1.2.1.-
   gamma-glutamyl-gamma-butyraldehyde + H2O + NADP+ <-> gamma-glutamyl-gamma aminobutyric acid + 2 H+ + NADPH  (cytosol)
   Genes: g.24488.CDS.2072

16. Gamma-glutamyl-gamma aminobutyric acid dehydrogenase, NAD, EC 1.2.1.-
   gamma-glutamyl-gamma-butyraldehyde + H2O + NAD+ <-> gamma-glutamyl-gamma aminobutyric acid + 2 H+ + NADH  (cytosol)
   Genes: g.24488.CDS.2072

17. methylthioadenosine nucleosidase, EC 3.2.2.16
   5-Methylthioadenosine + H2O -> 5-Methylthio-D-ribose + Adenine  (cytosol)
   Genes: (g.24488.CDS.1152 or g.24488.CDS.1396 or g.24488.CDS.1106) and (g.24488.CDS.1106 or g.24488.CDS.1396 or g.24488.CDS.1152)

18. 5-methylthioribose kinase, EC 2.7.1.100
   5-Methylthio-D-ribose + ATP -> 5-Methylthio-5-deoxy-D-ribose 1-phosphate + ADP + H+  (cytosol)
   Genes: g.24488.CDS.555 or g.24488.CDS.1485

19. 5-Methylthioribose-1-Phosphate Isomerase, EC 5.3.1.23
   5-Methylthio-5-deoxy-D-ribose 1-phosphate <-> 5-Methylthio-5-deoxy-D-ribulose 1-phosphate  (cytosol)
   Genes: g.24488.CDS.1235 or g.24488.CDS.939

20. L-ProlineNADP+ 5-oxidoreductase, EC 1.5.1.2
   NADP+ + L-proline <-> 1-Pyrroline-5-carboxylate + 2 H+ + NADPH  (cytosol)
   Genes: 1133568.3.peg.1387

21. L-ProlineNAD+ 5-Oxidoreductase, EC 1.5.1.2, 1.5.99.8
   NAD+ + L-proline -> 1-Pyrroline-5-carboxylate + 2 H+ + NADH  (cytosol)
   Genes: g.24488.CDS.1799

Genes: g.24488.CDS.2445, 1133568.3.1606_19_1.peg, 1133568.3.255_19_1.peg, 1133568.3.peg.2104, 1133568.3.1605_7.peg, g.24488.CDS.2364, g.24488.CDS.2671, g.24488.CDS.196, g.24488.CDS.171, g.24488.CDS.1068, 1133568.3.1374.peg, g.24488.CDS.2072, 1133568.3.2004.peg, g.24488.CDS.1152, g.24488.CDS.1396, g.24488.CDS.1106, g.24488.CDS.1235, g.24488.CDS.939, g.24488.CDS.555, g.24488.CDS.1485, 1133568.3.2105_17.peg, 1133568.3.2399_17.peg, 1133568.3.peg.1387, g.24488.CDS.1799